Oxidative Phosphorylation in Saccharomyces cerevisiae S288C
Subsystem of Results_151012_ethanol_0.25_iMM904_NADcorrected_1127_FTHFLm_g_m_n_c (tlawrence3/Tasmanian-Devil), a genome-scale metabolic model of Saccharomyces cerevisiae S288C. It holds 6 reactions and 24 genes.
The model file names no subsystems; reactions are grouped by the subsystem or pathway that their identifiers have in BiGG, VMH, KEGG or MetaCyc, so a group may be only a fragment of its pathway.

1. Ubiquinol 6 cytochrome c reductase
   Ubiquinol_6 → Ubiquinone_6  (mitochondrion)
   Genes: ((COB [Q0105] and COR1 [YBL045C] and QCR7 [YDR529C] and RIP1 [YEL024W] and QCR6 [YFR033C] and QCR9 [YGR183C] and QCR10 [YHR001W-A] and QCR8 [YJL166W] and CYT1 [YOR065W] and QCR2 [YPR191W]) and CYC7 [YEL039C]) or ((COB [Q0105] and COR1 [YBL045C] and QCR7 [YDR529C] and RIP1 [YEL024W] and QCR6 [YFR033C] and QCR9 [YGR183C] and QCR10 [YHR001W-A] and QCR8 [YJL166W] and CYT1 [YOR065W] and QCR2 [YPR191W]) and CYC1 [YJR048W])

2. Formate  dehydrogenase  cytosolicmitochondrial, EC 1.2.2.1
   Formate [cytosol] + Ubiquinone_6 [mitochondrion] → CO2 [cytosol] + Ubiquinol_6 [mitochondrion]

3. Fumarate reductase, EC 1.3.5.1
   Fumarate → Succinate  (mitochondrion)
   Genes: OSM1 [YJR051W]

4. NADH dehydrogenase  cytosolicmitochondrial, EC 1.6.99.3
   Ubiquinone_6 → Ubiquinol_6  (mitochondrion)
   Genes: NDE1 [YMR145C] or NDE2 [YDL085W]

5. NADH dehydrogenase  mitochondrial, EC 1.6.99.3
   Ubiquinone_6 → Ubiquinol_6  (mitochondrion)
   Genes: NDI1 [YML120C] or ACP1 [YKL192C]

6. Succinate dehydrogenase  ubiquinone 6   mitochondrial, EC 1.3.5.1
   Ubiquinone_6 ⇌ Ubiquinol_6  (mitochondrion)
   Genes: (SDH4 [YDR178W] and SDH3 [YKL141W] and SDH1 [YKL148C] and SDH2 [YLL041C]) or (SDH3 [YKL141W] and SDH1 [YKL148C] and SDH2 [YLL041C] and SHH4 [YLR164W]) or (SDH4 [YDR178W] and SDH1 [YKL148C] and SDH2 [YLL041C] and SHH3 [YMR118C]) or (SDH4 [YDR178W] and SDH9 [YJL045W] and SDH3 [YKL141W] and SDH2 [YLL041C])

Genes: COB, COR1, QCR7, RIP1, QCR6, QCR9, QCR10, QCR8, CYT1, QCR2, CYC7, CYC1, OSM1, NDE1, NDE2, NDI1, ACP1, SDH4, SDH3, SDH1, SDH2, SHH4, SHH3, SDH9